One subsystem of SRR9220700.asm1 (Gibbons-Lab/2021_microbiome_course_data), a genome-scale metabolic model of an organism or community that the file does not name: 178 reactions and 137 genes (part 1 of 2).
The model file names no subsystems; reactions are grouped by the subsystem or pathway that their identifiers have in BiGG, VMH, KEGG or MetaCyc, so a group may be only a fragment of its pathway.

1. 1,2 diacylglycerol transport via flipping (periplasm to cytoplasm, n-C14:0)
   1,2-Diacyl-sn-glycerol (ditetradecanoyl, n-C14:0) [periplasm] → 1,2-Diacyl-sn-glycerol (ditetradecanoyl, n-C14:0) [cytosol]
   MetaNetX MNXR94676

2. 1,2 diacylglycerol transport via flipping (periplasm to cytoplasm, n-C14:1)
   1,2-Diacyl-sn-glycerol (ditetradec-7-enoyl, n-C14:1) [periplasm] → 1,2-Diacyl-sn-glycerol (ditetradec-7-enoyl, n-C14:1) [cytosol]
   MetaNetX MNXR94677

3. 1,2 diacylglycerol transport via flipping (periplasm to cytoplasm, n-C16:0)
   1,2-Diacyl-sn-glycerol (dihexadecanoyl, n-C16:0) [periplasm] → 1,2-Diacyl-sn-glycerol (dihexadecanoyl, n-C16:0) [cytosol]
   MetaNetX MNXR94678

4. 1,2 diacylglycerol transport via flipping (periplasm to cytoplasm, n-C16:1)
   1,2-Diacyl-sn-glycerol (dihexadec-9-enoyl, n-C16:1) [periplasm] → 1,2-Diacyl-sn-glycerol (dihexadec-9-enoyl, n-C16:1) [cytosol]
   MetaNetX MNXR94679

5. 1,2 diacylglycerol transport via flipping (periplasm to cytoplasm, n-C18:0)
   1,2-Diacyl-sn-glycerol (dioctadecanoyl, n-C18:0) [periplasm] → 1,2-Diacyl-sn-glycerol (dioctadecanoyl, n-C18:0) [cytosol]
   MetaNetX MNXR94680

6. 1,2 diacylglycerol transport via flipping (periplasm to cytoplasm, n-C18:1)
   1,2-Diacyl-sn-glycerol (dioctadec-11-enoyl, n-C18:1) [periplasm] → 1,2-Diacyl-sn-glycerol (dioctadec-11-enoyl, n-C18:1) [cytosol]
   MetaNetX MNXR94681

7. 2 5 diketo D gluconate transport via proton symport  reversible  periplasm
   2,5-diketo-D-gluconate [periplasm] + H+ [periplasm] → 2,5-diketo-D-gluconate [cytosol] + H+ [cytosol]

8. 2-Acyl-sn-glycero-3-phosphatidate (n-C14:1) transporter via facilitated diffusion (periplasm)
   2-tetradec-7-enoyl-sn-glycerol 3-phosphate [periplasm] → 2-tetradec-7-enoyl-sn-glycerol 3-phosphate [cytosol]
   MetaNetX MNXR94745

9. 2-Acyl-sn-glycero-3-phosphatidate (n-C16:1) transporter via facilitated diffusion (periplasm)
   2-hexadec-9-enoyl-sn-glycerol 3-phosphate [periplasm] → 2-hexadec-9-enoyl-sn-glycerol 3-phosphate [cytosol]
   MetaNetX MNXR94747

10. 2-Acyl-sn-glycero-3-phosphoethanolamine (n-C12:0) transporter via facilitated diffusion (periplasm)
   2-Acyl-sn-glycero-3-phosphoethanolamine (n-C12:0) [periplasm] → 2-Acyl-sn-glycero-3-phosphoethanolamine (n-C12:0) [cytosol]
   MetaNetX MNXR94750

11. 2-Acyl-sn-glycero-3-phosphoethanolamine (n-C14:0) transporter via facilitated diffusion (periplasm)
   2-Acyl-sn-glycero-3-phosphoethanolamine (n-C14:0) [periplasm] → 2-Acyl-sn-glycero-3-phosphoethanolamine (n-C14:0) [cytosol]
   MetaNetX MNXR94751

12. 2-Acyl-sn-glycero-3-phosphoethanolamine (n-C16:1) transporter via facilitated diffusion (periplasm)
   2-Acyl-sn-glycero-3-phosphoethanolamine (n-C16:1) [periplasm] → 2-Acyl-sn-glycero-3-phosphoethanolamine (n-C16:1) [cytosol]
   MetaNetX MNXR94754

13. 2-Acyl-sn-glycero-3-phosphoethanolamine (n-C18:0) transporter via facilitated diffusion (periplasm)
   2-Acyl-sn-glycero-3-phosphoethanolamine (n-C18:0) [periplasm] → 2-Acyl-sn-glycero-3-phosphoethanolamine (n-C18:0) [cytosol]
   MetaNetX MNXR94755

14. 2-Acyl-sn-glycero-3-phosphoethanolamine (n-C18:1) transporter via facilitated diffusion (periplasm)
   2-Acyl-sn-glycero-3-phosphoethanolamine (n-C18:1) [periplasm] → 2-Acyl-sn-glycero-3-phosphoethanolamine (n-C18:1) [cytosol]
   MetaNetX MNXR94756

15. 3OXOADPt LPAREN pp RPAREN
   3-Oxoadipate [periplasm] + H+ [periplasm] → 3-Oxoadipate [cytosol] + H+ [cytosol]
   MetaNetX MNXR94969

16. N-Acetyl-D-glucosamine transport via PEP:Pyr PTS  (periplasm)
   N-Acetyl-D-glucosamine [periplasm] + Phosphoenolpyruvate [cytosol] → N-Acetyl-D-glucosamine 6-phosphate [cytosol] + Pyruvate [cytosol]
   Genes: (k141_11_127 and k141_33_168) or (k141_11_127 and k141_34_17) or (k141_11_126 and k141_11_127 and k141_34_17)
   MetaNetX MNXR95253

17. N-acetyl-D-mannosamine transport via PTS  (periplasm)
   N-Acetyl-D-mannosamine [periplasm] + Phosphoenolpyruvate [cytosol] → N-Acetyl-D-mannosamine 6-phosphate [cytosol] + Pyruvate [cytosol]
   Genes: (k141_11_127 and k141_11_240 and k141_11_241 and k141_11_242) or (k141_11_126 and k141_11_127 and k141_11_240 and k141_11_241 and k141_11_242)
   MetaNetX MNXR95275

18. N-acetylmuramate transport via PEP:Pyr PTS (periplasm)
   N-Acetylmuramate [periplasm] + Phosphoenolpyruvate [cytosol] → N-acetylmuramate 6-phosphate [cytosol] + Pyruvate [cytosol]
   Genes: (k141_11_126 and k141_11_127) or (k141_11_126 and k141_11_127 and k141_33_17)
   MetaNetX MNXR95278

19. Adenine transport via proton symport (reversible) (periplasm)
   Adenine [periplasm] + H+ [periplasm] → Adenine [cytosol] + H+ [cytosol]
   Genes: k141_10_8 or k141_71_23
   Rhea 28719, 28720; MetaNetX MNXR95446

20. Adenosine transport in via proton symport (periplasm)
   Adenosine [periplasm] + H+ [periplasm] → Adenosine [cytosol] + H+ [cytosol]
   Genes: k141_77_151
   Rhea 29987, 29988; MetaNetX MNXR95461

21. AEP transport via ABC system periplasm
   2-Aminoethylphosphonate [periplasm] + ATP [cytosol] + H2O [cytosol] → 2-Aminoethylphosphonate [cytosol] + ADP [cytosol] + H+ [cytosol] + Phosphate [cytosol]
   Genes: k141_33_28 or k141_33_76 or k141_61_6
   Rhea 32775, 32776; MetaNetX MNXR95498

22. D-alanyl-D-alanine (DalaDala) transport via ABC system (periplasm)
   D-Alanyl-D-alanine [periplasm] + ATP [cytosol] + H2O [cytosol] → ADP [cytosol] + D-Alanyl-D-alanine [cytosol] + H+ [cytosol] + Phosphate [cytosol]
   Genes: k141_11_175 or (k141_44_13 and k141_44_14) or (k141_44_13 and k141_44_14 and k141_87_46 and k141_87_47) or (k141_44_13 and k141_87_45 and k141_87_46 and k141_87_47) or (k141_44_13 and k141_44_14 and k141_87_46 and k141_87_47 and k141_87_49)
   MetaNetX MNXR95677

23. Arbutin transport via PEP:Pyr PTS (periplasm)
   Arbutin [periplasm] + Phosphoenolpyruvate [cytosol] → Arbutin 6-phosphate [cytosol] + Pyruvate [cytosol]
   Genes: (k141_11_126 and k141_11_127 and k141_23_22) or (k141_11_126 and k141_11_127 and k141_33_67)
   Rhea 34943, 34944; MetaNetX MNXR95932

24. L-arabinose transport via ABC system (periplasm), EC 3.6.3.17
   L-Arabinose [periplasm] + ATP [cytosol] + H2O [cytosol] → ADP [cytosol] + L-Arabinose [cytosol] + H+ [cytosol] + Phosphate [cytosol]
   Genes: (k141_4_11 and k141_51_6) or (k141_4_12 and k141_51_5) or (k141_51_5 and k141_51_6)
   MetaNetX MNXR95935

25. L-arginine transport via ABC system (periplasm), EC 3.6.3.21
   L-Arginine [periplasm] + ATP [cytosol] + H2O [cytosol] → ADP [cytosol] + L-Arginine [cytosol] + H+ [cytosol] + Phosphate [cytosol]
   Genes: k141_80_89 or k141_87_59 or (k141_80_89 and k141_84_23) or (k141_84_21 and k141_87_59) or (k141_85_83 and k141_85_84) or (k141_85_83 and k141_87_59) or (k141_11_106 and k141_84_21 and k141_87_59) or (k141_80_88 and k141_80_89 and k141_84_21) or (k141_11_105 and k141_11_106 and k141_77_46 and k141_87_57) or (k141_11_106 and k141_77_46 and k141_84_21 and k141_87_59)
   Rhea 29879, 29880; MetaNetX MNXR95952

26. Arginine/ornithine antiporter (periplasm)
   L-Arginine [periplasm] + Ornithine [cytosol] ⇌ L-Arginine [cytosol] + Ornithine [periplasm]
   Genes: k141_33_15
   Rhea 34991, 34992; MetaNetX MNXR95946

27. Ornithine transport via ABC system (periplasm), EC 3.6.3.21
   ATP [cytosol] + H2O [cytosol] + Ornithine [periplasm] → ADP [cytosol] + H+ [cytosol] + Ornithine [cytosol] + Phosphate [cytosol]
   Genes: k141_80_89 or (k141_80_89 and k141_84_23) or (k141_11_105 and k141_80_89 and k141_87_59) or (k141_80_88 and k141_80_89 and k141_84_21)
   Rhea 29883, 29884; MetaNetX MNXR102222

28. L lysine transport in via proton symport  periplasm
   L-Arginine [periplasm] + H+ [periplasm] → L-Arginine [cytosol] + H+ [cytosol]
   Genes: k141_87_98

29. L-aspartate transport via ABC system (periplasm), EC 3.6.3.21
   L-Aspartate [periplasm] + ATP [cytosol] + H2O [cytosol] → ADP [cytosol] + L-Aspartate [cytosol] + H+ [cytosol] + Phosphate [cytosol]
   Genes: (k141_84_20 and k141_84_22) or (k141_84_20 and k141_84_23) or (k141_85_83 and k141_87_59) or (k141_84_20 and k141_84_22 and k141_84_23)
   Rhea 29039, 29040; MetaNetX MNXR96103

30. L-aspartate uptake via facillitated diffusion
   L-Aspartate [periplasm] ⇌ L-Aspartate [cytosol]
   Genes: k141_11_258

31. Beta-alanine transport in via proton symport (periplasm)
   Beta-Alanine [periplasm] + H+ [periplasm] → Beta-Alanine [cytosol] + H+ [cytosol]
   Genes: k141_87_115
   Rhea 29459, 29460; MetaNetX MNXR96212

32. Calcium transport via ABC system (periplasm), EC 3.6.3.8
   ATP [cytosol] + Calcium [periplasm] + H2O [cytosol] → ADP [cytosol] + Calcium [cytosol] + H+ [cytosol] + Phosphate [cytosol]
   Genes: k141_33_46 or k141_71_10 or k141_80_47
   Rhea 18105, 18106; MetaNetX MNXR96434

33. Cellobiose transport via PEPPyr PTS
   Cellobiose [extracellular space] + Phosphoenolpyruvate [cytosol] → 6-Phospho-beta-D-glucosyl-(1,4)-D-glucose [cytosol] + Pyruvate [cytosol]
   Genes: (k141_11_126 and k141_11_127) or (k141_11_126 and k141_11_127 and k141_33_67) or (k141_11_126 and k141_11_127 and k141_77_32) or (k141_11_126 and k141_11_200 and k141_73_49) or (k141_10_33 and k141_11_126 and k141_11_127 and k141_11_200 and k141_33_100) or (k141_11_126 and k141_11_127 and k141_11_198 and k141_11_199 and k141_11_200) or (k141_11_126 and k141_11_127 and k141_11_200 and k141_43_123 and k141_85_80) or (k141_11_126 and k141_11_127 and k141_11_200 and k141_73_49 and k141_77_32)
   MetaNetX MNXR96586

34. L-Cysteinylglycine (Cys-Gly) transport via ABC system (periplasm)
   ATP [cytosol] + Cys Gly [periplasm] + H2O [cytosol] → ADP [cytosol] + Cys Gly [cytosol] + H+ [cytosol] + Phosphate [cytosol]
   Genes: (k141_44_13 and k141_44_14) or (k141_44_13 and k141_44_14 and k141_87_46 and k141_87_47) or (k141_44_13 and k141_87_45 and k141_87_46 and k141_87_47) or (k141_44_13 and k141_44_14 and k141_87_46 and k141_87_47 and k141_87_49)
   MetaNetX MNXR96656

35. Choline transport via ABC system (periplasm)
   ATP [cytosol] + Choline [periplasm] + H2O [cytosol] → ADP [cytosol] + Choline [cytosol] + H+ [cytosol] + Phosphate [cytosol]
   Genes: (k141_43_8 and k141_80_49) or (k141_65_18 and k141_65_19) or (k141_80_49 and k141_80_50)
   Rhea 38715, 38716; MetaNetX MNXR96691

36. Chitobiose transport via PEP:Pyr PTS (periplasm)
   N,N'-diacetylchitobiose [periplasm] + Phosphoenolpyruvate [cytosol] → Diacetylchitobiose-6-phosphate [cytosol] + Pyruvate [cytosol]
   Genes: k141_11_126 or (k141_11_126 and k141_11_127 and k141_11_198 and k141_11_199 and k141_11_200)
   MetaNetX MNXR138170

37. Citrate transport via sodium symport periplasm
   Citrate [periplasm] + 2 Sodium [periplasm] → Citrate [cytosol] + 2 Sodium [cytosol]
   Genes: k141_79_44
   MetaNetX MNXR96749

38. Citrate proton symport periplasm
   Citrate [periplasm] + H+ [periplasm] → Citrate [cytosol] + H+ [cytosol]
   Genes: k141_61_29
   Rhea 32123, 32124; MetaNetX MNXR96746

39. CO2 transporter via diffusion (periplasm)
   CO2 [periplasm] ⇌ CO2 [cytosol]
   Genes: none (spontaneous)
   MetaNetX MNXR96810

40. Crotonobetaine transport via ABC system (periplasm)
   ATP [cytosol] + Crotonobetaine [periplasm] + H2O [cytosol] → ADP [cytosol] + Crotonobetaine [cytosol] + H+ [cytosol] + Phosphate [cytosol]
   Genes: k141_65_18 and k141_65_19
   MetaNetX MNXR96938

41. Cronobetaine outward transport (H+ antiport)
   Crotonobetaine [periplasm] + H+ [periplasm] ⇌ Crotonobetaine [cytosol] + H+ [cytosol]
   Genes: k141_33_71
   MetaNetX MNXR96939

42. Copper transport via ABC system (periplasm), EC 3.6.3.4
   ATP [cytosol] + Copper [periplasm] + H2O [cytosol] → ADP [cytosol] + Copper [cytosol] + H+ [cytosol] + Phosphate [cytosol]
   Genes: k141_37_19 or (k141_51_66 and k141_51_67)
   Rhea 10376, 10377; MetaNetX MNXR96952

43. Cytidine transport in via proton symport (periplasm)
   Cytidine [periplasm] + H+ [periplasm] → Cytidine [cytosol] + H+ [cytosol]
   Genes: k141_77_151
   Rhea 29983, 29984; MetaNetX MNXR97044

44. Deoxyadenosine transport in via proton symport (periplasm)
   Deoxyadenosine [periplasm] + H+ [periplasm] → Deoxyadenosine [cytosol] + H+ [cytosol]
   Genes: k141_77_151
   Rhea 29979, 29980; MetaNetX MNXR97080

45. D-alanine transport via ABC peptide transporter
   D-Alanine [periplasm] + ATP [cytosol] + H2O [cytosol] → ADP [cytosol] + D-Alanine [cytosol] + H+ [cytosol] + Phosphate [cytosol]
   Genes: k141_60_8

46. D-alanine transport in via proton symport (periplasm)
   D-Alanine [periplasm] + H+ [periplasm] → D-Alanine [cytosol] + H+ [cytosol]
   Genes: k141_87_115
   Rhea 28903, 28904; MetaNetX MNXR97135

47. Deoxycytidine transport in via proton symport (periplasm)
   Deoxycytidine [periplasm] + H+ [periplasm] → Deoxycytidine [cytosol] + H+ [cytosol]
   Genes: k141_77_151
   Rhea 29975, 29976; MetaNetX MNXR97209

48. D-serine transport in via proton symport (periplasm)
   H+ [periplasm] + D-Serine [periplasm] → H+ [cytosol] + D-Serine [cytosol]
   Genes: k141_87_115
   MetaNetX MNXR97798

49. Deoxyuridine transport in via proton symport (periplasm)
   Deoxyuridine [periplasm] + H+ [periplasm] → Deoxyuridine [cytosol] + H+ [cytosol]
   Genes: k141_77_151
   Rhea 29967, 29968; MetaNetX MNXR97820

50. Ethanolamine transport in via proton symport
   Ethanolamine [periplasm] + H+ [periplasm] → Ethanolamine [cytosol] + H+ [cytosol]
   Genes: k141_33_80 or k141_87_98
   MetaNetX MNXR97975

51. Enterochelin transport2 via ABC system periplasm
   ATP [cytosol] + Enterochelin [cytosol] + H2O [cytosol] → ADP [cytosol] + Enterochelin [periplasm] + H+ [cytosol] + Phosphate [cytosol]
   Genes: k141_23_27 or k141_23_28
   MetaNetX MNXR99542

52. Formamide transport
   Formamide [cytosol] ⇌ Formamide [periplasm]
   MetaNetX MNXR99611

53. Fructose transport via PEP:Pyr PTS (f6p generating) (periplasm)
   D-Fructose [periplasm] + Phosphoenolpyruvate [cytosol] → D-Fructose 6-phosphate [cytosol] + Pyruvate [cytosol]
   Genes: (k141_11_127 and k141_11_240 and k141_11_241 and k141_11_242) or (k141_11_126 and k141_11_127 and k141_11_240 and k141_11_241 and k141_11_242)
   MetaNetX MNXR99662

54. D-fructose transport via PEP:Pyr PTS (periplasm)
   D-Fructose [periplasm] + Phosphoenolpyruvate [cytosol] → D-Fructose 1-phosphate [cytosol] + Pyruvate [cytosol]
   Genes: (k141_11_126 and k141_85_109) or (k141_11_127 and k141_6_10 and k141_85_109) or (k141_11_126 and k141_11_127 and k141_6_10 and k141_85_109)
   MetaNetX MNXR99661

55. Fumarate transport via diffusion in (periplasm)
   Fumarate [periplasm] ⇌ Fumarate [cytosol]
   Genes: k141_11_258

56. Sn-glycerol-3-phosphocholine transport via ABC system (periplasm)
   ATP [cytosol] + Sn-Glycero-3-phosphocholine [periplasm] + H2O [cytosol] → ADP [cytosol] + Sn-Glycero-3-phosphocholine [cytosol] + H+ [cytosol] + Phosphate [cytosol]
   Genes: (k141_33_164 and k141_65_56 and k141_87_32) or (k141_43_143 and k141_65_56 and k141_87_32)
   MetaNetX MNXR99873

57. Sn-glycerol-3-phosphoethanolamine transport via ABC system (periplasm)
   ATP [cytosol] + Sn-Glycero-3-phosphoethanolamine [periplasm] + H2O [cytosol] → ADP [cytosol] + Sn-Glycero-3-phosphoethanolamine [cytosol] + H+ [cytosol] + Phosphate [cytosol]
   Genes: (k141_33_164 and k141_65_56 and k141_87_32) or (k141_43_143 and k141_65_56 and k141_87_32)
   MetaNetX MNXR99883

58. Sn-glycerol-3-phosphoglycerol transport via ABC system (periplasm)
   ATP [cytosol] + Glycerophosphoglycerol [periplasm] + H2O [cytosol] → ADP [cytosol] + Glycerophosphoglycerol [cytosol] + H+ [cytosol] + Phosphate [cytosol]
   Genes: (k141_33_164 and k141_65_56 and k141_87_32) or (k141_43_143 and k141_65_56 and k141_87_32)
   MetaNetX MNXR99885

59. Sn-glycerol-3-phosphoethanolamine transport via ABC system (periplasm)
   ATP [cytosol] + Sn-Glycero-3-phospho-1-inositol [periplasm] + H2O [cytosol] → ADP [cytosol] + Sn-Glycero-3-phospho-1-inositol [cytosol] + H+ [cytosol] + Phosphate [cytosol]
   Genes: (k141_33_164 and k141_65_56 and k141_87_32) or (k141_43_143 and k141_65_56 and k141_87_32)
   MetaNetX MNXR99887

60. Sn-glycerol-3-phosphoserine transport via ABC system (periplasm)
   ATP [cytosol] + Glycerophosphoserine [periplasm] + H2O [cytosol] → ADP [cytosol] + Glycerophosphoserine [cytosol] + H+ [cytosol] + Phosphate [cytosol]
   Genes: (k141_33_164 and k141_65_56 and k141_87_32) or (k141_43_143 and k141_65_56 and k141_87_32)
   MetaNetX MNXR99892

61. D-galacturonate transport via proton symport, reversible (periplasm)
   D-Galacturonate [periplasm] + H+ [periplasm] → D-Galacturonate [cytosol] + H+ [cytosol]
   Genes: k141_80_38 and k141_80_40
   MetaNetX MNXR100020

62. D-galactose transport via ABC system (periplasm), EC 3.6.3.17
   ATP [cytosol] + D-Galactose [periplasm] + H2O [cytosol] → ADP [cytosol] + D-Galactose [cytosol] + H+ [cytosol] + Phosphate [cytosol]
   Genes: k141_4_12 or (k141_4_11 and k141_4_12) or (k141_4_12 and k141_60_5 and k141_82_14) or (k141_11_175 and k141_4_12 and k141_51_6 and k141_60_5) or (k141_13_32 and k141_4_12 and k141_51_6 and k141_60_5) or (k141_13_32 and k141_4_12 and k141_60_5 and k141_82_14)
   MetaNetX MNXR100023

63. D-glucosamine transport via PEP:Pyr PTS (periplasm)
   D-Glucosamine [periplasm] + Phosphoenolpyruvate [cytosol] → D-Glucosamine 6-phosphate [cytosol] + Pyruvate [cytosol]
   Genes: (k141_11_127 and k141_11_240 and k141_11_241 and k141_11_242) or (k141_11_126 and k141_11_127 and k141_11_240 and k141_11_241 and k141_11_242)
   MetaNetX MNXR100034

64. D-glucuronate transport via proton symport, reversible (periplasm)
   D-Glucuronate [periplasm] + H+ [periplasm] → D-Glucuronate [cytosol] + H+ [cytosol]
   Genes: k141_80_38 and k141_80_40
   Rhea 28955, 28956; MetaNetX MNXR100234

65. D-glucose transport via ABC system (periplasm), EC 3.6.3.17
   ATP [cytosol] + D-Glucose [periplasm] + H2O [cytosol] → ADP [cytosol] + D-Glucose [cytosol] + H+ [cytosol] + Phosphate [cytosol]
   Genes: k141_4_12 or (k141_4_11 and k141_4_12) or (k141_65_56 and k141_87_32)
   MetaNetX MNXR100236

66. D-glucose transport via PEP:Pyr PTS (periplasm)
   D-Glucose [periplasm] + Phosphoenolpyruvate [cytosol] → D-Glucose 6-phosphate [cytosol] + Pyruvate [cytosol]
   Genes: k141_11_127 or (k141_11_126 and k141_11_127) or (k141_11_127 and k141_33_168) or (k141_11_126 and k141_11_127 and k141_33_168) or (k141_11_126 and k141_11_127 and k141_34_17) or (k141_11_127 and k141_11_240 and k141_11_241 and k141_11_242) or (k141_11_126 and k141_11_127 and k141_11_240 and k141_11_241 and k141_11_242)
   MetaNetX MNXR100237

67. L-glutamine transport via ABC system (periplasm), EC 3.6.3.21
   ATP [cytosol] + L-Glutamine [periplasm] + H2O [cytosol] → ADP [cytosol] + L-Glutamine [cytosol] + H+ [cytosol] + Phosphate [cytosol]
   Genes: (k141_85_83 and k141_85_84) or (k141_80_88 and k141_85_83 and k141_85_84)
   Rhea 29895, 29896; MetaNetX MNXR100258

68. L-glutamate transport via ABC system (periplasm), EC 3.6.3.21
   ATP [cytosol] + L-Glutamate [periplasm] + H2O [cytosol] → ADP [cytosol] + L-Glutamate [cytosol] + H+ [cytosol] + Phosphate [cytosol]
   Genes: (k141_84_20 and k141_84_22) or (k141_84_20 and k141_84_23) or (k141_85_83 and k141_87_59) or (k141_84_20 and k141_84_22 and k141_84_23)
   Rhea 29035, 29036; MetaNetX MNXR100299

69. 4-aminobutyrate/glutamate antiport (periplasm)
   4-Aminobutanoate [cytosol] + L-Glutamate [periplasm] ⇌ 4-Aminobutanoate [periplasm] + L-Glutamate [cytosol]
   Rhea 28919, 28920; MetaNetX MNXR100276

70. 4-aminobutyrate transport in via proton symport (periplasm)
   4-Aminobutanoate [periplasm] + H+ [periplasm] → 4-Aminobutanoate [cytosol] + H+ [cytosol]
   Genes: k141_33_31
   Rhea 28915, 28916; MetaNetX MNXR94994

71. L-glutamate transport via proton symport, reversible (periplasm)
   L-Glutamate [periplasm] + H+ [periplasm] → L-Glutamate [cytosol] + H+ [cytosol]
   Genes: k141_80_38 and k141_84_21
   MetaNetX MNXR100300

72. Na+/glutamate symport (periplasm)
   L-Glutamate [periplasm] + Sodium [periplasm] → L-Glutamate [cytosol] + Sodium [cytosol]
   Genes: k141_80_38 and k141_84_21
   Rhea 29031, 29032; MetaNetX MNXR100285

73. Sn-Glycerol 2-phosphate transport via ABC system (periplasm)
   ATP [cytosol] + Glycerol 2-phosphate [periplasm] + H2O [cytosol] → ADP [cytosol] + Glycerol 2-phosphate [cytosol] + H+ [cytosol] + Phosphate [cytosol]
   Genes: k141_43_143 and k141_65_56 and k141_87_32
   Rhea 34759, 34760; MetaNetX MNXR100318

74. Sn-Glycerol 3-phosphate transport via ABC system (periplasm), EC 3.6.3.20
   ATP [cytosol] + Glycerol 3-phosphate [periplasm] + H2O [cytosol] → ADP [cytosol] + Glycerol 3-phosphate [cytosol] + H+ [cytosol] + Phosphate [cytosol]
   Genes: (k141_33_164 and k141_65_56 and k141_87_32) or (k141_43_143 and k141_65_56 and k141_87_32)
   Rhea 21668, 21669; MetaNetX MNXR100320

75. Glycerol transport via channel (periplasm)
   Glycerol [cytosol] ⇌ Glycerol [periplasm]
   Genes: k141_18_3 or k141_77_74 (can also be spontaneous)
   Rhea 29675, 29676; MetaNetX MNXR100343

76. Guanine transport in via proton symport (periplasm)
   Guanine [periplasm] + H+ [periplasm] → Guanine [cytosol] + H+ [cytosol]
   Genes: k141_10_8 or k141_71_23
   MetaNetX MNXR100466

77. Guanine transport via diffusion (periplasm)
   Guanine [periplasm] ⇌ Guanine [cytosol]
   Genes: k141_10_8 or k141_71_23
   MetaNetX MNXR100465

78. H2O transport via diffusion (periplasm)
   H2O [periplasm] ⇌ H2O [cytosol]
   Genes: k141_80_115 (can also be spontaneous)
   Rhea 29667, 29668; MetaNetX MNXR98641

79. Mercury  Hg2  transport via diffusion  periplasm to cytoplasm
   Mercury charged 2 [periplasm] → Mercury charged 2 [cytosol]

80. L-histidine transport via ABC system (periplasm), EC 3.6.3.21
   ATP [cytosol] + H2O [cytosol] + L-Histidine [periplasm] → ADP [cytosol] + H+ [cytosol] + L-Histidine [cytosol] + Phosphate [cytosol]
   Genes: k141_79_19 or k141_80_89 or (k141_80_89 and k141_84_23) or (k141_85_83 and k141_87_59)
   Rhea 29891, 29892; MetaNetX MNXR100644

81. L-histidine reversible transport via proton symport (periplasm)
   H+ [periplasm] + L-Histidine [periplasm] → H+ [cytosol] + L-Histidine [cytosol]
   Genes: k141_33_31 or k141_87_115
   Rhea 37047, 37048; MetaNetX MNXR100645

82. H+/K+ gastric/non-gastric P-ATPase and ABC ATPase (periplasm), EC 3.6.3.10, 3.6.3.12
   ATP [cytosol] + H2O [cytosol] + Potassium [periplasm] → ADP [cytosol] + H+ [periplasm] + Potassium [cytosol] + Phosphate [cytosol]
   Genes: k141_86_75 and k141_86_76
   Rhea 16777, 16778; MetaNetX MNXR100657

83. Hypoxanthine transport in via proton symport (periplasm)
   H+ [periplasm] + Hypoxanthine [periplasm] → H+ [cytosol] + Hypoxanthine [cytosol]
   Genes: k141_10_8
   MetaNetX MNXR100748

84. Hypoxanthine transport (periplasm)
   Hypoxanthine [periplasm] ⇌ Hypoxanthine [cytosol]
   Genes: k141_10_8
   MetaNetX MNXR100749

85. Isocitrate transport in via proton symport
   H+ [periplasm] + Isocitrate [periplasm] → H+ [cytosol] + Isocitrate [cytosol]
   Genes: k141_61_29
   MetaNetX MNXR100787

86. Inosine transport in via proton symport (periplasm)
   H+ [periplasm] + Inosine [periplasm] → H+ [cytosol] + Inosine [cytosol]
   Genes: k141_77_151
   Rhea 29963, 29964; MetaNetX MNXR100850

87. L-lysine transport via ABC system (periplasm), EC 3.6.3.21
   ATP [cytosol] + H2O [cytosol] + L-Lysine [periplasm] → ADP [cytosol] + H+ [cytosol] + L-Lysine [cytosol] + Phosphate [cytosol]
   Genes: k141_80_89 or (k141_80_88 and k141_85_83) or (k141_80_89 and k141_84_23) or (k141_85_83 and k141_85_84) or (k141_11_105 and k141_80_89 and k141_87_59) or (k141_80_88 and k141_80_89 and k141_84_21)
   Rhea 29887, 29888; MetaNetX MNXR101265

88. Maltohexaose transport via ABC system (periplasm)
   ATP [cytosol] + H2O [cytosol] + Maltohexaose [periplasm] → ADP [cytosol] + H+ [cytosol] + Maltohexaose [cytosol] + Phosphate [cytosol]
   Genes: (k141_77_140 and k141_87_32) or (k141_65_56 and k141_77_140 and k141_87_32)
   MetaNetX MNXR101353

89. Maltose transport via ABC system (periplasm), EC 3.6.3.19
   ATP [cytosol] + H2O [cytosol] + Maltose [periplasm] → ADP [cytosol] + H+ [cytosol] + Maltose [cytosol] + Phosphate [cytosol]
   Genes: (k141_77_140 and k141_87_32) or (k141_65_56 and k141_77_140 and k141_87_32)
   Rhea 22132, 22133; MetaNetX MNXR101362

90. Maltose transport via PEP:Pyr PTS (periplasm)
   Maltose [periplasm] + Phosphoenolpyruvate [cytosol] → Maltose 6'-phosphate [cytosol] + Pyruvate [cytosol]
   Genes: k141_11_127 or (k141_11_126 and k141_11_127) or (k141_11_126 and k141_11_127 and k141_33_168)
   MetaNetX MNXR101363

91. Malate transport via proton symport (2 H) (periplasm)
   2 H+ [periplasm] + L-Malate [periplasm] → 2 H+ [cytosol] + L-Malate [cytosol]
   Genes: k141_85_161
   Rhea 29339, 29340; MetaNetX MNXR101370

92. 2-O-alpha-mannosyl-D-glycerate transport via PEP:Pyr PTS (periplasm)
   2(alpha-D-Mannosyl)-D-glycerate [periplasm] + Phosphoenolpyruvate [cytosol] → 2(alpha-D-Mannosyl-6-phosphate)-D-glycerate [cytosol] + Pyruvate [cytosol]
   Genes: k141_11_126 and k141_11_127 and k141_85_109
   MetaNetX MNXR101394

93. D-mannose transport via PEP:Pyr PTS (periplasm)
   D-Mannose [periplasm] + Phosphoenolpyruvate [cytosol] → D-Mannose 6-phosphate [cytosol] + Pyruvate [cytosol]
   Genes: (k141_11_127 and k141_11_240 and k141_11_241 and k141_11_242) or (k141_11_126 and k141_11_127 and k141_11_240 and k141_11_241 and k141_11_242)
   MetaNetX MNXR101401

Subsystem: Transport, Inner Membrane